The Consensus Genome-Scale Metabolic Model of Yeast (ModelSEED/ModelSEEDDatabase): Glycerolipid metabolism (part 3 of 3)
Organism: an organism or community that the file does not name
331 reactions and 29 genes.

- dihydroxyacetone phosphate + palmitoyl-CoA → CoA + acylglycerone phosphate (16:0) in the lipid particle. dihydroxyacetone phosphate acyltransferase (16:0), lipid particle (EC 2.3.1.15, 2.3.1.42), encoded by COBRAProtein565. PMID 22345606.
- dihydroxyacetone phosphate + palmitoleoyl-CoA(4-) → CoA + acylglycerone phosphate (16:1) in the lipid particle. dihydroxyacetone phosphate acyltransferase (16:1), lipid particle (EC 2.3.1.15, 2.3.1.42), encoded by COBRAProtein565. PMID 22345606.
- dihydroxyacetone phosphate + stearoyl-CoA → CoA + acylglycerone phosphate (18:0) in the lipid particle. dihydroxyacetone phosphate acyltransferase (18:0), lipid particle (EC 2.3.1.15, 2.3.1.42), encoded by COBRAProtein565. PMID 22345606.
- dihydroxyacetone phosphate + oleoyl-CoA → CoA + acylglycerone phosphate (18:1) in the lipid particle. dihydroxyacetone phosphate acyltransferase (18:1), lipid particle (EC 2.3.1.15, 2.3.1.42), encoded by COBRAProtein565. PMID 22345606.
- H2O + 1,2-diacylglycerol 3-diphosphate (1-16:0, 2-16:1) → phosphatidate (1-16:0, 2-16:1) + phosphate + H+ in the vacuolar membrane. DGPP phosphatase (1-16:0, 2-16:1), vacuolar membrane (EC 3.1.3.4, 3.1.3.81), encoded by COBRAProtein192. PMID 22345606.
- phosphatidate (1-16:0, 2-16:1) + H2O → phosphate + diglyceride (1-16:0, 2-16:1) in the vacuolar membrane. PA phosphatase (1-16:0, 2-16:1), vacuolar membrane (EC 3.1.3.4, 3.1.3.81), encoded by COBRAProtein192. PMID 22345606.
- H2O + 1,2-diacylglycerol 3-diphosphate (1-16:1, 2-16:1) → phosphate + phosphatidate (1-16:1, 2-16:1) + H+ in the vacuolar membrane. DGPP phosphatase (1-16:1, 2-16:1), vacuolar membrane (EC 3.1.3.4, 3.1.3.81), encoded by COBRAProtein192. PMID 22345606.
- H2O + phosphatidate (1-16:1, 2-16:1) → phosphate + diglyceride (1-16:1, 2-16:1) in the vacuolar membrane. PA phosphatase (1-16:1, 2-16:1), vacuolar membrane (EC 3.1.3.4, 3.1.3.81), encoded by COBRAProtein192. PMID 22345606.
- H2O + 1,2-diacylglycerol 3-diphosphate (1-18:0, 2-16:1) → phosphate + phosphatidate (1-18:0, 2-16:1) + H+ in the vacuolar membrane. DGPP phosphatase (1-18:0, 2-16:1), vacuolar membrane (EC 3.1.3.4, 3.1.3.81), encoded by COBRAProtein192. PMID 22345606.
- H2O + phosphatidate (1-18:0, 2-16:1) → phosphate + diglyceride (1-18:0, 2-16:1) in the vacuolar membrane. PA phosphatase (1-18:0, 2-16:1), vacuolar membrane (EC 3.1.3.4, 3.1.3.81), encoded by COBRAProtein192. PMID 22345606.
- H2O + 1,2-diacylglycerol 3-diphosphate (1-18:1, 2-16:1) → phosphate + phosphatidate (1-18:1, 2-16:1) + H+ in the vacuolar membrane. DGPP phosphatase (1-18:1, 2-16:1), vacuolar membrane (EC 3.1.3.4, 3.1.3.81), encoded by COBRAProtein192. PMID 22345606.
- H2O + phosphatidate (1-18:1, 2-16:1) → phosphate + diglyceride (1-18:1, 2-16:1) in the vacuolar membrane. PA phosphatase (1-18:1, 2-16:1), vacuolar membrane (EC 3.1.3.4, 3.1.3.81), encoded by COBRAProtein192. PMID 22345606.
- H2O + 1,2-diacylglycerol 3-diphosphate (1-16:0, 2-18:1) → phosphate + phosphatidate (1-16:0, 2-18:1) + H+ in the vacuolar membrane. DGPP phosphatase (1-16:0, 2-18:1), vacuolar membrane (EC 3.1.3.4, 3.1.3.81), encoded by COBRAProtein192. PMID 22345606.
- H2O + phosphatidate (1-16:0, 2-18:1) → phosphate + diglyceride (1-16:0, 2-18:1) in the vacuolar membrane. PA phosphatase (1-16:0, 2-18:1), vacuolar membrane (EC 3.1.3.4, 3.1.3.81), encoded by COBRAProtein192. PMID 22345606.
- H2O + 1,2-diacylglycerol 3-diphosphate (1-16:1, 2-18:1) → phosphate + phosphatidate (1-16:1, 2-18:1) + H+ in the vacuolar membrane. DGPP phosphatase (1-16:1, 2-18:1), vacuolar membrane (EC 3.1.3.4, 3.1.3.81), encoded by COBRAProtein192. PMID 22345606.
- H2O + phosphatidate (1-16:1, 2-18:1) → phosphate + diglyceride (1-16:1, 2-18:1) in the vacuolar membrane. PA phosphatase (1-16:1, 2-18:1), vacuolar membrane (EC 3.1.3.4, 3.1.3.81), encoded by COBRAProtein192. PMID 22345606.
- H2O + 1,2-diacylglycerol 3-diphosphate (1-18:0, 2-18:1) → phosphate + phosphatidate (1-18:0, 2-18:1) + H+ in the vacuolar membrane. DGPP phosphatase (1-18:0, 2-18:1), vacuolar membrane (EC 3.1.3.4, 3.1.3.81), encoded by COBRAProtein192. PMID 22345606.
- H2O + phosphatidate (1-18:0, 2-18:1) → phosphate + diglyceride (1-18:0, 2-18:1) in the vacuolar membrane. PA phosphatase (1-18:0, 2-18:1), vacuolar membrane (EC 3.1.3.4, 3.1.3.81), encoded by COBRAProtein192. PMID 22345606.
- H2O + 1,2-diacylglycerol 3-diphosphate (1-18:1, 2-18:1) → phosphate + phosphatidate (1-18:1, 2-18:1) + H+ in the vacuolar membrane. DGPP phosphatase (1-18:1, 2-18:1), vacuolar membrane (EC 3.1.3.4, 3.1.3.81), encoded by COBRAProtein192. PMID 22345606.
- H2O + phosphatidate (1-18:1, 2-18:1) → phosphate + diglyceride (1-18:1, 2-18:1) in the vacuolar membrane. PA phosphatase (1-18:1, 2-18:1), vacuolar membrane (EC 3.1.3.4, 3.1.3.81), encoded by COBRAProtein192. PMID 22345606.
- H2O + 1-acyl-sn-glycerol 3-phosphate (16:0) → phosphate + 1-monoglyceride (16:0) in the vacuolar membrane. lysoPA phosphatase (16:0), vacuolar membrane (EC 3.1.3.4, 3.1.3.81), encoded by COBRAProtein192. PMID 22345606.
- H2O + 1-acyl-sn-glycerol 3-phosphate (16:1) → phosphate + 1-monoglyceride (16:1) in the vacuolar membrane. lysoPA phosphatase (16:1), vacuolar membrane (EC 3.1.3.4, 3.1.3.81), encoded by COBRAProtein192. PMID 22345606.
- H2O + 1-acyl-sn-glycerol 3-phosphate (18:0) → phosphate + 1-monoglyceride (18:0) in the vacuolar membrane. lysoPA phosphatase (18:0), vacuolar membrane (EC 3.1.3.4, 3.1.3.81), encoded by COBRAProtein192. PMID 22345606.
- H2O + 1-acyl-sn-glycerol 3-phosphate (18:1) → phosphate + 1-monoglyceride (18:1) in the vacuolar membrane. lysoPA phosphatase (18:1), vacuolar membrane (EC 3.1.3.4, 3.1.3.81), encoded by COBRAProtein192. PMID 22345606.
- H2O + diglyceride (1-16:0, 2-18:1) → H+ + 1-monoglyceride (16:0) + oleate in the mitochondrion. DAG lipase (1-16:0, 2-18:1), mitochondrion (EC 3.1.1.3), encoded by COBRAProtein168. PMID 22345606.
- H2O + diglyceride (1-16:1, 2-18:1) → H+ + oleate + 1-monoglyceride (16:1) in the mitochondrion. DAG lipase (1-16:1, 2-18:1), mitochondrion (EC 3.1.1.3), encoded by COBRAProtein168. PMID 22345606.
- H2O + diglyceride (1-18:0, 2-18:1) → H+ + oleate + 1-monoglyceride (18:0) in the mitochondrion. DAG lipase (1-18:0, 2-18:1), mitochondrion (EC 3.1.1.3), encoded by COBRAProtein168. PMID 22345606.
- H2O + diglyceride (1-18:1, 2-18:1) → H+ + oleate + 1-monoglyceride (18:1) in the mitochondrion. DAG lipase (1-18:1, 2-18:1), mitochondrion (EC 3.1.1.3), encoded by COBRAProtein168. PMID 22345606.
- H2O + phosphatidylcholine (1-16:0, 2-16:1) → H+ + palmitoleate + 1-acylglycerophosphocholine (16:0) in the lipid particle. PC phospholipase A2 (1-16:0, 2-16:1), lipid particle (EC 3.1.1.3), encoded by COBRAProtein569. PMID 22345606.
- H2O + phosphatidylcholine (1-16:1, 2-16:1) → H+ + palmitoleate + 1-acylglycerophosphocholine (16:1) in the lipid particle. PC phospholipase A2 (1-16:1, 2-16:1), lipid particle (EC 3.1.1.3), encoded by COBRAProtein569. PMID 22345606.
- H2O + phosphatidylcholine (1-18:0, 2-16:1) → H+ + palmitoleate + 1-acylglycerophosphocholine (18:0) in the lipid particle. PC phospholipase A2 (1-18:0, 2-16:1), lipid particle (EC 3.1.1.3), encoded by COBRAProtein569. PMID 22345606.
- H2O + phosphatidylcholine (1-18:1, 2-16:1) → H+ + palmitoleate + 1-acylglycerophosphocholine (18:1) in the lipid particle. PC phospholipase A2 (1-18:1, 2-16:1), lipid particle (EC 3.1.1.3), encoded by COBRAProtein569. PMID 22345606.
- H2O + phosphatidylcholine (1-16:0, 2-18:1) → H+ + oleate + 1-acylglycerophosphocholine (16:0) in the lipid particle. PC phospholipase A2 (1-16:0, 2-18:1), lipid particle (EC 3.1.1.3), encoded by COBRAProtein569. PMID 22345606.
- H2O + phosphatidylcholine (1-16:1, 2-18:1) → H+ + oleate + 1-acylglycerophosphocholine (16:1) in the lipid particle. PC phospholipase A2 (1-16:1, 2-18:1), lipid particle (EC 3.1.1.3), encoded by COBRAProtein569. PMID 22345606.
- H2O + phosphatidylcholine (1-18:0, 2-18:1) → H+ + oleate + 1-acylglycerophosphocholine (18:0) in the lipid particle. PC phospholipase A2 (1-18:0, 2-18:1), lipid particle (EC 3.1.1.3), encoded by COBRAProtein569. PMID 22345606.
- H2O + phosphatidylcholine (1-18:1, 2-18:1) → H+ + oleate + 1-acylglycerophosphocholine (18:1) in the lipid particle. PC phospholipase A2 (1-18:1, 2-18:1), lipid particle (EC 3.1.1.3), encoded by COBRAProtein569. PMID 22345606.
- H2O + phosphatidylethanolamine (1-16:0, 2-16:1) → H+ + palmitoleate + 1-acylglycerophosphoethanolamine (16:0) in the lipid particle. PE phospholipase A2 (1-16:0, 2-16:1), lipid particle (EC 3.1.1.3), encoded by COBRAProtein569. PMID 22345606.
- oleoyl-CoA + 1-acylglycerophosphoethanolamine (16:0) → CoA + phosphatidylethanolamine (1-16:0, 2-18:1) in the lipid particle. lysoPE (1-16:0) oleoyl-CoA acyltransferase, lipid particle (EC 3.1.1.3), encoded by COBRAProtein713. PMID 20016004.
- H2O + phosphatidylethanolamine (1-16:0, 2-18:1) → H+ + oleate + 1-acylglycerophosphoethanolamine (16:0) in the lipid particle. PE phospholipase A2 (1-16:0, 2-18:1), lipid particle (EC 3.1.1.3), encoded by COBRAProtein569. PMID 22345606.
- H2O + phosphatidylethanolamine (1-16:1, 2-16:1) → H+ + palmitoleate + 1-acylglycerophosphoethanolamine (16:1) in the lipid particle. PE phospholipase A2 (1-16:1, 2-16:1), lipid particle (EC 3.1.1.3), encoded by COBRAProtein569. PMID 22345606.
- oleoyl-CoA + 1-acylglycerophosphoethanolamine (16:1) → CoA + phosphatidylethanolamine (1-16:1, 2-18:1) in the lipid particle. lysoPE (1-16:1) oleoyl-CoA acyltransferase, lipid particle (EC 3.1.1.3), encoded by COBRAProtein713. PMID 20016004.
- H2O + phosphatidylethanolamine (1-16:1, 2-18:1) → H+ + oleate + 1-acylglycerophosphoethanolamine (16:1) in the lipid particle. PE phospholipase A2 (1-16:1, 2-18:1), lipid particle (EC 3.1.1.3), encoded by COBRAProtein569. PMID 22345606.
- H2O + phosphatidylethanolamine (1-18:0, 2-16:1) → H+ + palmitoleate + 1-acylglycerophosphoethanolamine (18:0) in the lipid particle. PE phospholipase A2 (1-18:0, 2-16:1), lipid particle (EC 3.1.1.3), encoded by COBRAProtein569. PMID 22345606.
- oleoyl-CoA + 1-acylglycerophosphoethanolamine (18:0) → CoA + phosphatidylethanolamine (1-18:0, 2-18:1) in the lipid particle. lysoPE (1-18:0) oleoyl-CoA acyltransferase, lipid particle (EC 3.1.1.3), encoded by COBRAProtein713. PMID 20016004.
- H2O + phosphatidylethanolamine (1-18:0, 2-18:1) → H+ + oleate + 1-acylglycerophosphoethanolamine (18:0) in the lipid particle. PE phospholipase A2 (1-18:0, 2-18:1), lipid particle (EC 3.1.1.3), encoded by COBRAProtein569. PMID 22345606.
- H2O + phosphatidylethanolamine (1-18:1, 2-16:1) → H+ + palmitoleate + 1-acylglycerophosphoethanolamine (18:1) in the lipid particle. PE phospholipase A2 (1-18:1, 2-16:1), lipid particle (EC 3.1.1.3), encoded by COBRAProtein569. PMID 22345606.
- oleoyl-CoA + 1-acylglycerophosphoethanolamine (18:1) → CoA + phosphatidylethanolamine (1-18:1, 2-18:1) in the lipid particle. lysoPE (1-18:1) oleoyl-CoA acyltransferase, lipid particle (EC 3.1.1.3), encoded by COBRAProtein713. PMID 20016004.
- H2O + phosphatidylethanolamine (1-18:1, 2-18:1) → H+ + oleate + 1-acylglycerophosphoethanolamine (18:1) in the lipid particle. PE phospholipase A2 (1-18:1, 2-18:1), lipid particle (EC 3.1.1.3), encoded by COBRAProtein569. PMID 22345606.
- ATP + glycerol → ADP + glycerol 3-phosphate + H+ in the cytoplasm. glycerol kinase (EC 2.7.1.30), encoded by COBRAProtein390. KEGG R00847; MetaNetX MNXR100348.
- glycerol 3-phosphate + H2O → glycerol + phosphate in the cytoplasm. glycerol-3-phosphatase (EC 3.1.3.21), encoded by COBRAProtein270 or COBRAProtein435. KEGG R00841; MetaNetX MNXR99894.
- palmitoyl-CoA + diglyceride (1-16:0, 2-16:1) → CoA + triglyceride (1-16:0, 2-16:1, 3-16:0) in the lipid particle. diacylglycerol acyltransferase (1-16:0, 2-16:1, 3-16:0), lipid particle (EC 2.3.1.20, 2.3.1.22), encoded by COBRAProtein823. PMID 22345606.
- triglyceride (1-16:0, 2-16:1, 3-16:0) + H2O → H+ + palmitate + diglyceride (1-16:0, 2-16:1) in the lipid particle. TAG lipase (1-16:0, 2-16:1, 3-16:0), lipid particle (EC 3.1.1.-, 3.1.1.3), encoded by COBRAProtein78 or COBRAProtein569 or COBRAProtein713 or COBRAProtein793 or COBRAProtein957. PMID 22345606.
- palmitoleoyl-CoA(4-) + diglyceride (1-16:0, 2-16:1) → CoA + triglyceride (1-16:0, 2-16:1, 3-16:1) in the lipid particle. diacylglycerol acyltransferase (1-16:0, 2-16:1, 3-16:1), lipid particle (EC 2.3.1.20, 2.3.1.22), encoded by COBRAProtein823. PMID 22345606.
- triglyceride (1-16:0, 2-16:1, 3-16:1) + H2O → H+ + palmitoleate + diglyceride (1-16:0, 2-16:1) in the lipid particle. TAG lipase (1-16:0, 2-16:1, 3-16:1), lipid particle (EC 3.1.1.-, 3.1.1.3), encoded by COBRAProtein78 or COBRAProtein569 or COBRAProtein713 or COBRAProtein793. PMID 22345606.
- stearoyl-CoA + diglyceride (1-16:0, 2-16:1) → CoA + triglyceride (1-16:0, 2-16:1, 3-18:0) in the lipid particle. diacylglycerol acyltransferase (1-16:0, 2-16:1, 3-18:0), lipid particle (EC 2.3.1.20, 2.3.1.22), encoded by COBRAProtein823. PMID 22345606.
- triglyceride (1-16:0, 2-16:1, 3-18:0) + H2O → H+ + stearate + diglyceride (1-16:0, 2-16:1) in the lipid particle. TAG lipase (1-16:0, 2-16:1, 3-18:0), lipid particle (EC 3.1.1.-, 3.1.1.3), encoded by COBRAProtein78 or COBRAProtein569 or COBRAProtein713 or COBRAProtein793. PMID 22345606.
- oleoyl-CoA + diglyceride (1-16:0, 2-16:1) → CoA + triglyceride (1-16:0, 2-16:1, 3-18:1) in the lipid particle. diacylglycerol acyltransferase (1-16:0, 2-16:1, 3-18:1), lipid particle (EC 2.3.1.20, 2.3.1.22), encoded by COBRAProtein823. PMID 22345606.
- triglyceride (1-16:0, 2-16:1, 3-18:1) + H2O → H+ + oleate + diglyceride (1-16:0, 2-16:1) in the lipid particle. TAG lipase (1-16:0, 2-16:1, 3-18:1), lipid particle (EC 3.1.1.-, 3.1.1.3), encoded by COBRAProtein78 or COBRAProtein569 or COBRAProtein713 or COBRAProtein793. PMID 22345606.
- diglyceride (1-16:0, 2-16:1) + H2O → H+ + palmitoleate + 1-monoglyceride (16:0) in the lipid particle. DAG lipase (1-16:0, 2-16:1), lipid particle (EC 3.1.1.3), encoded by COBRAProtein713. PMID 22345606.
- H2O + 1-monoglyceride (16:0) → H+ + palmitate + glycerol in the lipid particle. MAG lipase (1-16:0), lipid particle (EC 3.1.1.23), encoded by COBRAProtein534. PMID 22345606.
- palmitoyl-CoA + diglyceride (1-16:0, 2-18:1) → CoA + triglyceride (1-16:0, 2-18:1, 3-16:0) in the lipid particle. diacylglycerol acyltransferase (1-16:0, 2-18:1, 3-16:0), lipid particle (EC 2.3.1.20, 2.3.1.22), encoded by COBRAProtein823. PMID 22345606.
- triglyceride (1-16:0, 2-18:1, 3-16:0) + H2O → H+ + palmitate + diglyceride (1-16:0, 2-18:1) in the lipid particle. TAG lipase (1-16:0, 2-18:1, 3-16:0), lipid particle (EC 3.1.1.-, 3.1.1.3), encoded by COBRAProtein78 or COBRAProtein569 or COBRAProtein713 or COBRAProtein793. PMID 22345606.
- palmitoleoyl-CoA(4-) + diglyceride (1-16:0, 2-18:1) → CoA + triglyceride (1-16:0, 2-18:1, 3-16:1) in the lipid particle. diacylglycerol acyltransferase (1-16:0, 2-18:1, 3-16:1), lipid particle (EC 2.3.1.20, 2.3.1.22), encoded by COBRAProtein823. PMID 22345606.
- triglyceride (1-16:0, 2-18:1, 3-16:1) + H2O → H+ + palmitoleate + diglyceride (1-16:0, 2-18:1) in the lipid particle. TAG lipase (1-16:0, 2-18:1, 3-16:1), lipid particle (EC 3.1.1.-, 3.1.1.3), encoded by COBRAProtein78 or COBRAProtein569 or COBRAProtein713 or COBRAProtein793. PMID 22345606.
- stearoyl-CoA + diglyceride (1-16:0, 2-18:1) → CoA + triglyceride (1-16:0, 2-18:1, 3-18:0) in the lipid particle. diacylglycerol acyltransferase (1-16:0, 2-18:1, 3-18:0), lipid particle (EC 2.3.1.20, 2.3.1.22), encoded by COBRAProtein823. PMID 22345606.
- triglyceride (1-16:0, 2-18:1, 3-18:0) + H2O → H+ + stearate + diglyceride (1-16:0, 2-18:1) in the lipid particle. TAG lipase (1-16:0, 2-18:1, 3-18:0), lipid particle (EC 3.1.1.-, 3.1.1.3), encoded by COBRAProtein78 or COBRAProtein569 or COBRAProtein713 or COBRAProtein793. PMID 22345606.
- oleoyl-CoA + diglyceride (1-16:0, 2-18:1) → CoA + triglyceride (1-16:0, 2-18:1, 3-18:1) in the lipid particle. diacylglycerol acyltransferase (1-16:0, 2-18:1, 3-18:1), lipid particle (EC 2.3.1.20, 2.3.1.22), encoded by COBRAProtein823. PMID 22345606.
- triglyceride (1-16:0, 2-18:1, 3-18:1) + H2O → H+ + oleate + diglyceride (1-16:0, 2-18:1) in the lipid particle. TAG lipase (1-16:0, 2-18:1, 3-18:1), lipid particle (EC 3.1.1.-, 3.1.1.3), encoded by COBRAProtein78 or COBRAProtein569 or COBRAProtein713 or COBRAProtein793. PMID 22345606.
- diglyceride (1-16:0, 2-18:1) + H2O → H+ + oleate + 1-monoglyceride (16:0) in the lipid particle. DAG lipase (1-16:0, 2-18:1), lipid particle (EC 3.1.1.3), encoded by COBRAProtein713. PMID 22345606.
- palmitoyl-CoA + diglyceride (1-16:1, 2-16:1) → CoA + triglyceride (1-16:1, 2-16:1, 3-16:0) in the lipid particle. diacylglycerol acyltransferase (1-16:1, 2-16:1, 3-16:0), lipid particle (EC 2.3.1.20, 2.3.1.22), encoded by COBRAProtein823. PMID 22345606.
- triglyceride (1-16:1, 2-16:1, 3-16:0) + H2O → H+ + palmitate + diglyceride (1-16:1, 2-16:1) in the lipid particle. TAG lipase (1-16:1, 2-16:1, 3-16:0), lipid particle (EC 3.1.1.-, 3.1.1.3), encoded by COBRAProtein78 or COBRAProtein569 or COBRAProtein713 or COBRAProtein793. PMID 22345606.
- palmitoleoyl-CoA(4-) + diglyceride (1-16:1, 2-16:1) → CoA + triglyceride (1-16:1, 2-16:1, 3-16:1) in the lipid particle. diacylglycerol acyltransferase (1-16:1, 2-16:1, 3-16:1), lipid particle (EC 2.3.1.20, 2.3.1.22), encoded by COBRAProtein823. PMID 22345606.
- triglyceride (1-16:1, 2-16:1, 3-16:1) + H2O → H+ + palmitoleate + diglyceride (1-16:1, 2-16:1) in the lipid particle. TAG lipase (1-16:1, 2-16:1, 3-16:1), lipid particle (EC 3.1.1.-, 3.1.1.3), encoded by COBRAProtein78 or COBRAProtein569 or COBRAProtein713 or COBRAProtein793. PMID 22345606.
- stearoyl-CoA + diglyceride (1-16:1, 2-16:1) → CoA + triglyceride (1-16:1, 2-16:1, 3-18:0) in the lipid particle. diacylglycerol acyltransferase (1-16:1, 2-16:1, 3-18:0), lipid particle (EC 2.3.1.20, 2.3.1.22), encoded by COBRAProtein823. PMID 22345606.
- triglyceride (1-16:1, 2-16:1, 3-18:0) + H2O → H+ + stearate + diglyceride (1-16:1, 2-16:1) in the lipid particle. TAG lipase (1-16:1, 2-16:1, 3-18:0), lipid particle (EC 3.1.1.-, 3.1.1.3), encoded by COBRAProtein78 or COBRAProtein569 or COBRAProtein713 or COBRAProtein793. PMID 22345606.
- oleoyl-CoA + diglyceride (1-16:1, 2-16:1) → CoA + triglyceride (1-16:1, 2-16:1, 3-18:1) in the lipid particle. diacylglycerol acyltransferase (1-16:1, 2-16:1, 3-18:1), lipid particle (EC 2.3.1.20, 2.3.1.22), encoded by COBRAProtein823. PMID 22345606.
- triglyceride (1-16:1, 2-16:1, 3-18:1) + H2O → H+ + oleate + diglyceride (1-16:1, 2-16:1) in the lipid particle. TAG lipase (1-16:1, 2-16:1, 3-18:1), lipid particle (EC 3.1.1.-, 3.1.1.3), encoded by COBRAProtein78 or COBRAProtein569 or COBRAProtein713 or COBRAProtein793. PMID 22345606.
- diglyceride (1-16:1, 2-16:1) + H2O → H+ + palmitoleate + 1-monoglyceride (16:1) in the lipid particle. DAG lipase (1-16:1, 2-16:1), lipid particle (EC 3.1.1.3), encoded by COBRAProtein957 or COBRAProtein713. PMID 22345606.
- H2O + 1-monoglyceride (16:1) → H+ + palmitoleate + glycerol in the lipid particle. MAG lipase (1-16:1), lipid particle (EC 3.1.1.23), encoded by COBRAProtein534. PMID 22345606.
- palmitoyl-CoA + diglyceride (1-16:1, 2-18:1) → CoA + triglyceride (1-16:1, 2-18:1, 3-16:0) in the lipid particle. diacylglycerol acyltransferase (1-16:1, 2-18:1, 3-16:0), lipid particle (EC 2.3.1.20, 2.3.1.22), encoded by COBRAProtein823. PMID 22345606.
- triglyceride (1-16:1, 2-18:1, 3-16:0) + H2O → H+ + palmitate + diglyceride (1-16:1, 2-18:1) in the lipid particle. TAG lipase (1-16:1, 2-18:1, 3-16:0), lipid particle (EC 3.1.1.-, 3.1.1.3), encoded by COBRAProtein78 or COBRAProtein569 or COBRAProtein713 or COBRAProtein793. PMID 22345606.
- palmitoleoyl-CoA(4-) + diglyceride (1-16:1, 2-18:1) → CoA + triglyceride (1-16:1, 2-18:1, 3-16:1) in the lipid particle. diacylglycerol acyltransferase (1-16:1, 2-18:1, 3-16:1), lipid particle (EC 2.3.1.20, 2.3.1.22), encoded by COBRAProtein823. PMID 22345606.
- triglyceride (1-16:1, 2-18:1, 3-16:1) + H2O → H+ + palmitoleate + diglyceride (1-16:1, 2-18:1) in the lipid particle. TAG lipase (1-16:1, 2-18:1, 3-16:1), lipid particle (EC 3.1.1.-, 3.1.1.3), encoded by COBRAProtein78 or COBRAProtein569 or COBRAProtein713 or COBRAProtein793. PMID 22345606.
- stearoyl-CoA + diglyceride (1-16:1, 2-18:1) → CoA + triglyceride (1-16:1, 2-18:1, 3-18:0) in the lipid particle. diacylglycerol acyltransferase (1-16:1, 2-18:1, 3-18:0), lipid particle (EC 2.3.1.20, 2.3.1.22), encoded by COBRAProtein823. PMID 22345606.
- triglyceride (1-16:1, 2-18:1, 3-18:0) + H2O → H+ + stearate + diglyceride (1-16:1, 2-18:1) in the lipid particle. TAG lipase (1-16:1, 2-18:1, 3-18:0), lipid particle (EC 3.1.1.-, 3.1.1.3), encoded by COBRAProtein78 or COBRAProtein569 or COBRAProtein713 or COBRAProtein793. PMID 22345606.
- oleoyl-CoA + diglyceride (1-16:1, 2-18:1) → CoA + triglyceride (1-16:1, 2-18:1, 3-18:1) in the lipid particle. diacylglycerol acyltransferase (1-16:1, 2-18:1, 3-18:1), lipid particle (EC 2.3.1.20, 2.3.1.22), encoded by COBRAProtein823. PMID 22345606.
- triglyceride (1-16:1, 2-18:1, 3-18:1) + H2O → H+ + oleate + diglyceride (1-16:1, 2-18:1) in the lipid particle. TAG lipase (1-16:1, 2-18:1, 3-18:1), lipid particle (EC 3.1.1.-, 3.1.1.3), encoded by COBRAProtein78 or COBRAProtein569 or COBRAProtein713 or COBRAProtein793. PMID 22345606.
- diglyceride (1-16:1, 2-18:1) + H2O → H+ + oleate + 1-monoglyceride (16:1) in the lipid particle. DAG lipase (1-16:1, 2-18:1), lipid particle (EC 3.1.1.3), encoded by COBRAProtein713. PMID 22345606.
- palmitoyl-CoA + diglyceride (1-18:0, 2-16:1) → CoA + triglyceride (1-18:0, 2-16:1, 3-16:0) in the lipid particle. diacylglycerol acyltransferase (1-18:0, 2-16:1, 3-16:0), lipid particle (EC 2.3.1.20, 2.3.1.22), encoded by COBRAProtein823. PMID 22345606.
- triglyceride (1-18:0, 2-16:1, 3-16:0) + H2O → H+ + palmitate + diglyceride (1-18:0, 2-16:1) in the lipid particle. TAG lipase (1-18:0, 2-16:1, 3-16:0), lipid particle (EC 3.1.1.-, 3.1.1.3), encoded by COBRAProtein78 or COBRAProtein569 or COBRAProtein713 or COBRAProtein793. PMID 22345606.
- palmitoleoyl-CoA(4-) + diglyceride (1-18:0, 2-16:1) → CoA + triglyceride (1-18:0, 2-16:1, 3-16:1) in the lipid particle. diacylglycerol acyltransferase (1-18:0, 2-16:1, 3-16:1), lipid particle (EC 2.3.1.20, 2.3.1.22), encoded by COBRAProtein823. PMID 22345606.
- triglyceride (1-18:0, 2-16:1, 3-16:1) + H2O → H+ + palmitoleate + diglyceride (1-18:0, 2-16:1) in the lipid particle. TAG lipase (1-18:0, 2-16:1, 3-16:1), lipid particle (EC 3.1.1.-, 3.1.1.3), encoded by COBRAProtein78 or COBRAProtein569 or COBRAProtein713 or COBRAProtein793. PMID 22345606.
- stearoyl-CoA + diglyceride (1-18:0, 2-16:1) → CoA + triglyceride (1-18:0, 2-16:1, 3-18:0) in the lipid particle. diacylglycerol acyltransferase (1-18:0, 2-16:1, 3-18:0), lipid particle (EC 2.3.1.20, 2.3.1.22), encoded by COBRAProtein823. PMID 22345606.
- triglyceride (1-18:0, 2-16:1, 3-18:0) + H2O → H+ + stearate + diglyceride (1-18:0, 2-16:1) in the lipid particle. TAG lipase (1-18:0, 2-16:1, 3-18:0), lipid particle (EC 3.1.1.-, 3.1.1.3), encoded by COBRAProtein78 or COBRAProtein569 or COBRAProtein713 or COBRAProtein793. PMID 22345606.
- oleoyl-CoA + diglyceride (1-18:0, 2-16:1) → CoA + triglyceride (1-18:0, 2-16:1, 3-18:1) in the lipid particle. diacylglycerol acyltransferase (1-18:0, 2-16:1, 3-18:1), lipid particle (EC 2.3.1.20, 2.3.1.22), encoded by COBRAProtein823. PMID 22345606.
- triglyceride (1-18:0, 2-16:1, 3-18:1) + H2O → H+ + oleate + diglyceride (1-18:0, 2-16:1) in the lipid particle. TAG lipase (1-18:0, 2-16:1, 3-18:1), lipid particle (EC 3.1.1.-, 3.1.1.3), encoded by COBRAProtein78 or COBRAProtein569 or COBRAProtein713 or COBRAProtein793. PMID 22345606.
- diglyceride (1-18:0, 2-16:1) + H2O → H+ + palmitoleate + 1-monoglyceride (18:0) in the lipid particle. DAG lipase (1-18:0, 2-16:1), lipid particle (EC 3.1.1.3), encoded by COBRAProtein713. PMID 22345606.
- H2O + 1-monoglyceride (18:0) → H+ + stearate + glycerol in the lipid particle. MAG lipase (1-18:0), lipid particle (EC 3.1.1.23), encoded by COBRAProtein534. PMID 22345606.
- palmitoyl-CoA + diglyceride (1-18:0, 2-18:1) → CoA + triglyceride (1-18:0, 2-18:1, 3-16:0) in the lipid particle. diacylglycerol acyltransferase (1-18:0, 2-18:1, 3-16:0), lipid particle (EC 2.3.1.20, 2.3.1.22), encoded by COBRAProtein823. PMID 22345606.
- triglyceride (1-18:0, 2-18:1, 3-16:0) + H2O → H+ + palmitate + diglyceride (1-18:0, 2-18:1) in the lipid particle. TAG lipase (1-18:0, 2-18:1, 3-16:0), lipid particle (EC 3.1.1.-, 3.1.1.3), encoded by COBRAProtein78 or COBRAProtein569 or COBRAProtein713 or COBRAProtein793. PMID 22345606.
- palmitoleoyl-CoA(4-) + diglyceride (1-18:0, 2-18:1) → CoA + triglyceride (1-18:0, 2-18:1, 3-16:1) in the lipid particle. diacylglycerol acyltransferase (1-18:0, 2-18:1, 3-16:1), lipid particle (EC 2.3.1.20, 2.3.1.22), encoded by COBRAProtein823. PMID 22345606.
- triglyceride (1-18:0, 2-18:1, 3-16:1) + H2O → H+ + palmitoleate + diglyceride (1-18:0, 2-18:1) in the lipid particle. TAG lipase (1-18:0, 2-18:1, 3-16:1), lipid particle (EC 3.1.1.-, 3.1.1.3), encoded by COBRAProtein78 or COBRAProtein569 or COBRAProtein713 or COBRAProtein793. PMID 22345606.
- stearoyl-CoA + diglyceride (1-18:0, 2-18:1) → CoA + triglyceride (1-18:0, 2-18:1, 3-18:0) in the lipid particle. diacylglycerol acyltransferase (1-18:0, 2-18:1, 3-18:0), lipid particle (EC 2.3.1.20, 2.3.1.22), encoded by COBRAProtein823. PMID 22345606.
- triglyceride (1-18:0, 2-18:1, 3-18:0) + H2O → H+ + stearate + diglyceride (1-18:0, 2-18:1) in the lipid particle. TAG lipase (1-18:0, 2-18:1, 3-18:0), lipid particle (EC 3.1.1.-, 3.1.1.3), encoded by COBRAProtein78 or COBRAProtein569 or COBRAProtein713 or COBRAProtein793. PMID 22345606.
- oleoyl-CoA + diglyceride (1-18:0, 2-18:1) → CoA + triglyceride (1-18:0, 2-18:1, 3-18:1) in the lipid particle. diacylglycerol acyltransferase (1-18:0, 2-18:1, 3-18:1), lipid particle (EC 2.3.1.20, 2.3.1.22), encoded by COBRAProtein823. PMID 22345606.
- triglyceride (1-18:0, 2-18:1, 3-18:1) + H2O → H+ + oleate + diglyceride (1-18:0, 2-18:1) in the lipid particle. TAG lipase (1-18:0, 2-18:1, 3-18:1), lipid particle (EC 3.1.1.-, 3.1.1.3), encoded by COBRAProtein78 or COBRAProtein569 or COBRAProtein713 or COBRAProtein793. PMID 22345606.
- diglyceride (1-18:0, 2-18:1) + H2O → H+ + oleate + 1-monoglyceride (18:0) in the lipid particle. DAG lipase (1-18:0, 2-18:1), lipid particle (EC 3.1.1.3), encoded by COBRAProtein713. PMID 22345606.
- palmitoyl-CoA + diglyceride (1-18:1, 2-16:1) → CoA + triglyceride (1-18:1, 2-16:1, 3-16:0) in the lipid particle. diacylglycerol acyltransferase (1-18:1, 2-16:1, 3-16:0), lipid particle (EC 2.3.1.20, 2.3.1.22), encoded by COBRAProtein823. PMID 22345606.
- triglyceride (1-18:1, 2-16:1, 3-16:0) + H2O → H+ + palmitate + diglyceride (1-18:1, 2-16:1) in the lipid particle. TAG lipase (1-18:1, 2-16:1, 3-16:0), lipid particle (EC 3.1.1.-, 3.1.1.3), encoded by COBRAProtein78 or COBRAProtein569 or COBRAProtein713 or COBRAProtein793. PMID 22345606.
- palmitoleoyl-CoA(4-) + diglyceride (1-18:1, 2-16:1) → CoA + triglyceride (1-18:1, 2-16:1, 3-16:1) in the lipid particle. diacylglycerol acyltransferase (1-18:1, 2-16:1, 3-16:1), lipid particle (EC 2.3.1.20, 2.3.1.22), encoded by COBRAProtein823. PMID 22345606.
- triglyceride (1-18:1, 2-16:1, 3-16:1) + H2O → H+ + palmitoleate + diglyceride (1-18:1, 2-16:1) in the lipid particle. TAG lipase (1-18:1, 2-16:1, 3-16:1), lipid particle (EC 3.1.1.-, 3.1.1.3), encoded by COBRAProtein78 or COBRAProtein569 or COBRAProtein713 or COBRAProtein793. PMID 22345606.
- stearoyl-CoA + diglyceride (1-18:1, 2-16:1) → CoA + triglyceride (1-18:1, 2-16:1, 3-18:0) in the lipid particle. diacylglycerol acyltransferase (1-18:1, 2-16:1, 3-18:0), lipid particle (EC 2.3.1.20, 2.3.1.22), encoded by COBRAProtein823. PMID 22345606.
- triglyceride (1-18:1, 2-16:1, 3-18:0) + H2O → H+ + stearate + diglyceride (1-18:1, 2-16:1) in the lipid particle. TAG lipase (1-18:1, 2-16:1, 3-18:0), lipid particle (EC 3.1.1.-, 3.1.1.3), encoded by COBRAProtein78 or COBRAProtein569 or COBRAProtein713 or COBRAProtein793. PMID 22345606.
- oleoyl-CoA + diglyceride (1-18:1, 2-16:1) → CoA + triglyceride (1-18:1, 2-16:1, 3-18:1) in the lipid particle. diacylglycerol acyltransferase (1-18:1, 2-16:1, 3-18:1), lipid particle (EC 2.3.1.20, 2.3.1.22), encoded by COBRAProtein823. PMID 22345606.
- triglyceride (1-18:1, 2-16:1, 3-18:1) + H2O → H+ + oleate + diglyceride (1-18:1, 2-16:1) in the lipid particle. TAG lipase (1-18:1, 2-16:1, 3-18:1), lipid particle (EC 3.1.1.-, 3.1.1.3), encoded by COBRAProtein78 or COBRAProtein569 or COBRAProtein713 or COBRAProtein793. PMID 22345606.
- diglyceride (1-18:1, 2-16:1) + H2O → H+ + palmitoleate + 1-monoglyceride (18:1) in the lipid particle. DAG lipase (1-18:1, 2-16:1), lipid particle (EC 3.1.1.3), encoded by COBRAProtein713. PMID 22345606.
- H2O + 1-monoglyceride (18:1) → H+ + oleate + glycerol in the lipid particle. MAG lipase (1-18:1), lipid particle (EC 3.1.1.23), encoded by COBRAProtein534. PMID 22345606.
- palmitoyl-CoA + diglyceride (1-18:1, 2-18:1) → CoA + triglyceride (1-18:1, 2-18:1, 3-16:0) in the lipid particle. diacylglycerol acyltransferase (1-18:1, 2-18:1, 3-16:0), lipid particle (EC 2.3.1.20, 2.3.1.22), encoded by COBRAProtein823. PMID 22345606.
- triglyceride (1-18:1, 2-18:1, 3-16:0) + H2O → H+ + palmitate + diglyceride (1-18:1, 2-18:1) in the lipid particle. TAG lipase (1-18:1, 2-18:1, 3-16:0), lipid particle (EC 3.1.1.-, 3.1.1.3), encoded by COBRAProtein78 or COBRAProtein569 or COBRAProtein713 or COBRAProtein793. PMID 22345606.
- palmitoleoyl-CoA(4-) + diglyceride (1-18:1, 2-18:1) → CoA + triglyceride (1-18:1, 2-18:1, 3-16:1) in the lipid particle. diacylglycerol acyltransferase (1-18:1, 2-18:1, 3-16:1), lipid particle (EC 2.3.1.20, 2.3.1.22), encoded by COBRAProtein823. PMID 22345606.
- triglyceride (1-18:1, 2-18:1, 3-16:1) + H2O → H+ + palmitoleate + diglyceride (1-18:1, 2-18:1) in the lipid particle. TAG lipase (1-18:1, 2-18:1, 3-16:1), lipid particle (EC 3.1.1.-, 3.1.1.3), encoded by COBRAProtein78 or COBRAProtein569 or COBRAProtein713 or COBRAProtein793. PMID 22345606.
- stearoyl-CoA + diglyceride (1-18:1, 2-18:1) → CoA + triglyceride (1-18:1, 2-18:1, 3-18:0) in the lipid particle. diacylglycerol acyltransferase (1-18:1, 2-18:1, 3-18:0), lipid particle (EC 2.3.1.20, 2.3.1.22), encoded by COBRAProtein823. PMID 22345606.
- triglyceride (1-18:1, 2-18:1, 3-18:0) + H2O → H+ + stearate + diglyceride (1-18:1, 2-18:1) in the lipid particle. TAG lipase (1-18:1, 2-18:1, 3-18:0), lipid particle (EC 3.1.1.-, 3.1.1.3), encoded by COBRAProtein78 or COBRAProtein569 or COBRAProtein713 or COBRAProtein793. PMID 22345606.
- oleoyl-CoA + diglyceride (1-18:1, 2-18:1) → CoA + triglyceride (1-18:1, 2-18:1, 3-18:1) in the lipid particle. diacylglycerol acyltransferase (1-18:1, 2-18:1, 3-18:1), lipid particle (EC 2.3.1.20, 2.3.1.22), encoded by COBRAProtein823. PMID 22345606.
- triglyceride (1-18:1, 2-18:1, 3-18:1) + H2O → H+ + oleate + diglyceride (1-18:1, 2-18:1) in the lipid particle. TAG lipase (1-18:1, 2-18:1, 3-18:1), lipid particle (EC 3.1.1.-, 3.1.1.3), encoded by COBRAProtein78 or COBRAProtein569 or COBRAProtein713 or COBRAProtein793. PMID 22345606.
- diglyceride (1-18:1, 2-18:1) + H2O → H+ + oleate + 1-monoglyceride (18:1) in the lipid particle. DAG lipase (1-18:1, 2-18:1), lipid particle (EC 3.1.1.3), encoded by COBRAProtein713. PMID 22345606.